Pathway: Exopolysaccharide biosynthesis - Streptococcus iniae ISET0901
KEGG pathway siq00543
Organism: Streptococcus iniae ISET0901 (Prokaryotes > Bacteria > Bacilli > Streptococcus)
Derived from the reference map by orthology, which does not show that the pathway is active here.
Class: Metabolism > Glycan biosynthesis and metabolism

## Genes
DQ08_02035: UDP-N-acetylglucosamine:UDP-P N-acetylglucosaminyl-1-P transferase [K02851; EC 2.7.8.33, 2.7.8.35]
DQ08_01515: serine acetyltransferase [K00640; EC 2.3.1.30]
